Pyrimidine metabolism in Lactobacillus iners DSM 13335
Subsystem of Lactobacillus iners DSM 13335 (Tjmoutinho/Lactobacillus), a genome-scale metabolic model of Lactobacillus iners DSM 13335. It holds 38 reactions and 32 genes.
The model file names no subsystems; reactions are grouped by the subsystem or pathway that their identifiers have in BiGG, VMH, KEGG or MetaCyc, so a group may be only a fragment of its pathway.

1. ATP:CMP phosphotransferase (rxn00364_c), EC 2.7.4.14, 2.7.4.25
   ATP + CMP + H+ <=> ADP + CDP  (cytosol)
   Genes: 525328_._4_._peg_._1123

2. 2'-Deoxycytidine diphosphate:oxidized-thioredoxin 2'-oxidoreductase (rxn06076_c), EC 1.17.4.1
   CDP + trdrd => H2O + dCDP + trdox  (cytosol)
   Genes: 525328_._4_._peg_._457 and 525328_._4_._peg_._458 and 525328_._4_._peg_._459

3. ATP:dCMP phosphotransferase (rxn01219_c), EC 2.7.4.14, 2.7.4.25
   ATP + H+ + dCMP <=> ADP + dCDP  (cytosol)
   Genes: 525328_._4_._peg_._1123

4. NADPH:oxidized-thioredoxin oxidoreductase (rxn05289_c), EC 1.6.4.5, 1.8.1.9
   NADPH + H+ + trdox <=> NADP + trdrd  (cytosol)
   Genes: 525328_._4_._peg_._1 or 525328_._4_._peg_._727

5. 2'-Deoxyuridine 5'-triphosphate:oxydized-thioredoxin 2'-oxidoreductase (rxn05235_c), EC 1.17.4.2
   CTP + trdrd => H2O + dCTP + trdox  (cytosol)
   Genes: 525328_._4_._peg_._537

6. 2'-Deoxyuridine 5'-triphosphate:oxydized-thioredoxin 2'-oxidoreductase (rxn05236_c), EC 1.17.4.2
   UTP + trdrd => H2O + dUTP + trdox  (cytosol)
   Genes: 525328_._4_._peg_._537

7. dUTP nucleotidohydrolase (rxn01519_c), EC 3.6.1.19, 3.6.1.23
   H2O + dUTP => PPi + 2 H+ + dUMP  (cytosol)
   Genes: 525328_._4_._peg_._608 or 525328_._4_._peg_._703

8. ATP:deoxyuridine 5'-phosphotransferase (rxn01518_c), EC 2.7.1.21
   ATP + Deoxyuridine <=> ADP + H+ + dUMP  (cytosol)
   Genes: 525328_._4_._peg_._381

9. ATP:dUMP phosphotransferase (rxn01517_c), EC 2.7.4.4, 2.7.4.9
   ATP + H+ + dUMP <=> ADP + dUDP  (cytosol)
   Genes: 525328_._4_._peg_._336

10. 5,10-Methylenetetrahydrofolate:dUMP C-methyltransferase (rxn01520_c), EC 2.1.1.45
   5-10-Methylenetetrahydrofolate + dUMP => dTMP + Dihydrofolate  (cytosol)
   Genes: 525328_._4_._peg_._1175

11. ATP:thymidine 5'-phosphotransferase (rxn01143_c), EC 2.7.1.21
   ATP + Thymidine <=> ADP + H+ + dTMP  (cytosol)
   Genes: 525328_._4_._peg_._381

12. ATP:dTMP phosphotransferase (rxn01513_c), EC 2.7.4.12, 2.7.4.13, 2.7.4.9
   ATP + H+ + dTMP <=> ADP + dTDP  (cytosol)
   Genes: 525328_._4_._peg_._79

13. 2'-Deoxyuridine 5'-diphosphate:oxidized-thioredoxin 2'-oxidoreductase (rxn06075_c), EC 1.17.4.1
   UDP + trdrd => H2O + dUDP + trdox  (cytosol)
   Genes: 525328_._4_._peg_._457 and 525328_._4_._peg_._458 and 525328_._4_._peg_._459

14. dCMP aminohydrolase (rxn01217_c), EC 3.5.4.12
   H2O + H+ + dCMP => NH3 + dUMP  (cytosol)
   Genes: 525328_._4_._peg_._552

15. Orotidine-5'-phosphate:diphosphate phospho-alpha-D-ribosyl-transferase (rxn01362_c), EC 2.4.2.10
   PRPP + Orotate => PPi + H+ + Orotidylic acid  (cytosol)
   Genes: 525328_._4_._peg_._48

16. orotidine-5'-phosphate carboxy-lyase (UMP-forming) (rxn00710_c), EC 4.1.1.23
   H+ + Orotidylic acid => CO2 + UMP  (cytosol)
   Genes: 525328_._4_._peg_._47

17. GTP:uridine 5'-phosphotransferase (rxn00713_c), EC 2.7.1.48
   GTP + Uridine <=> GDP + H+ + UMP  (cytosol)
   Genes: 525328_._4_._peg_._326

18. ATP:UMP phosphotransferase (rxn00119_c), EC 2.7.4.14, 2.7.4.22, 2.7.4.4
   ATP + H+ + UMP <=> ADP + UDP  (cytosol)
   Genes: 525328_._4_._peg_._585 or 525328_._4_._peg_._336

19. ATP:uridine 5'-phosphotransferase (rxn00709_c), EC 2.7.1.48
   ATP + Uridine <=> ADP + H+ + UMP  (cytosol)
   Genes: 525328_._4_._peg_._326

20. ITP:uridine 5'-phosphotransferase (rxn00715_c), EC 2.7.1.48
   ITP + Uridine <=> H+ + IDP + UMP  (cytosol)
   Genes: 525328_._4_._peg_._326

21. ITP:cytidine 5'-phosphotransferase (rxn00707_c), EC 2.7.1.48
   ITP + Cytidine <=> CMP + H+ + IDP  (cytosol)
   Genes: 525328_._4_._peg_._1123

22. (S)-Dihydroorotate amidohydrolase (rxn01465_c), EC 3.5.2.3
   H2O + S-Dihydroorotate <=> H+ + N-Carbamoyl-L-aspartate  (cytosol)
   Genes: 525328_._4_._peg_._42

23. GTP:cytidine 5'-phosphotransferase (rxn00369_c), EC 2.7.1.-, 2.7.1.48
   GTP + Cytidine <=> GDP + CMP + H+  (cytosol)
   Genes: 525328_._4_._peg_._326

24. UTP:L-glutamine amido-ligase (ADP-forming) (rxn00412_c), EC 6.3.4.2
   H2O + ATP + L-Glutamine + UTP => ADP + Phosphate + L-Glutamate + CTP + 2 H+  (cytosol)
   Genes: 525328_._4_._peg_._902

25. UTP:ammonia ligase(ADP-forming) (rxn00410_c), EC 6.3.4.2
   ATP + NH3 + UTP <=> ADP + Phosphate + CTP + 2 H+  (cytosol)
   Genes: 525328_._4_._peg_._902

26. 5-Methylcytosine aminohydrolase (rxn01025_c), EC 3.5.4.1
   H2O + H+ + 5-Methylcytosine => NH3 + Thymine  (cytosol)
   Genes: 525328_._4_._peg_._196

27. hydrogen-carbonate:L-glutamine amido-ligase (ADP-forming, carbamate-phosphorylating) (rxn00414_c), EC 6.3.5.5
   H2O + 2 ATP + L-Glutamine + H2CO3 => 2 ADP + Phosphate + L-Glutamate + 2 H+ + Carbamoylphosphate  (cytosol)
   Genes: (525328_._4_._peg_._1094 or 525328_._4_._peg_._41) and (525328_._4_._peg_._1095 or 525328_._4_._peg_._40)

28. Carbamoyl-phosphate:L-aspartate carbamoyltransferase (rxn01018_c), EC 2.1.3.2
   L-Aspartate + Carbamoylphosphate => Phosphate + H+ + N-Carbamoyl-L-aspartate  (cytosol)
   Genes: 525328_._4_._peg_._43

29. ATP:cytidine 5'-phosphotransferase (rxn00365_c), EC 2.7.1.-, 2.7.1.213, 2.7.1.48
   ATP + Cytidine <=> ADP + CMP + H+  (cytosol)
   Genes: 525328_._4_._peg_._326

30. UTP:cytidine 5'-phosphotransferase (rxn00368_c), EC 2.7.1.48
   UTP + Cytidine <=> UDP + CMP + H+  (cytosol)
   Genes: 525328_._4_._peg_._326

31. Deoxycytidine aminohydrolase (rxn01800_c), EC 3.5.4.14, 3.5.4.5
   H2O + H+ + Deoxycytidine => NH3 + Deoxyuridine  (cytosol)
   Genes: 525328_._4_._peg_._270

32. deoxyuridine:orthophosphate 2-deoxy-D-ribosyltransferase (rxn01799_c), EC 2.4.2.1, 2.4.2.23, 2.4.2.3
   Phosphate + Deoxyuridine <=> Uracil + deoxyribose-1-phosphate  (cytosol)
   Genes: 525328_._4_._peg_._506

33. uracil hydro-lyase (adding D-ribose 5-phosphate;pseudouridine-5'-phosphate-forming) (rxn00776_c), EC 3.2.-.-, 4.2.1.70
   Uracil + ribose-5-phosphate => H2O + Pseudouridine 5'-phosphate  (cytosol)
   Genes: 525328_._4_._peg_._1093 and 525328_._4_._peg_._1126

34. UMP:diphosphate phospho-alpha-D-ribosyltransferase (rxn00711_c), EC 2.4.2.9
   Uracil + PRPP => PPi + H+ + UMP  (cytosol)
   Genes: 525328_._4_._peg_._377 and 525328_._4_._peg_._44

35. Uridine:phosphate alpha-D-ribosyltransferase (rxn01366_c), EC 2.4.2.2, 2.4.2.3
   Phosphate + Uridine <=> Uracil + Ribose 1-phosphate  (cytosol)
   Genes: 525328_._4_._peg_._506

36. Cytidine:orthophosphate alpha-D-ribosyltransferase (rxn01648_c), EC 2.4.2.2
   Phosphate + Cytidine <=> Cytosine + Ribose 1-phosphate  (cytosol)
   Genes: 525328_._4_._peg_._506

37. Cytosine aminohydrolase (rxn00717_c), EC 3.5.4.1
   H2O + H+ + Cytosine => NH3 + Uracil  (cytosol)
   Genes: 525328_._4_._peg_._196

38. Cytidine aminohydrolase (rxn01368_c), EC 3.5.4.5
   H2O + H+ + Cytidine => NH3 + Uridine  (cytosol)
   Genes: 525328_._4_._peg_._270

Genes: 525328_._4_._peg_._1123, 525328_._4_._peg_._537, 525328_._4_._peg_._47, 525328_._4_._peg_._196, 525328_._4_._peg_._552, 525328_._4_._peg_._48, 525328_._4_._peg_._42, 525328_._4_._peg_._326, 525328_._4_._peg_._381, 525328_._4_._peg_._1093, 525328_._4_._peg_._1126, 525328_._4_._peg_._377, 525328_._4_._peg_._44, 525328_._4_._peg_._902, 525328_._4_._peg_._43, 525328_._4_._peg_._1094, 525328_._4_._peg_._41, 525328_._4_._peg_._1095, 525328_._4_._peg_._40, 525328_._4_._peg_._506, 525328_._4_._peg_._336, 525328_._4_._peg_._270, 525328_._4_._peg_._457, 525328_._4_._peg_._458, 525328_._4_._peg_._459, 525328_._4_._peg_._585, 525328_._4_._peg_._608, 525328_._4_._peg_._703, 525328_._4_._peg_._79, 525328_._4_._peg_._1, 525328_._4_._peg_._727, 525328_._4_._peg_._1175